One subsystem of EMBL GEMs Pseudomonas fluorescens F113, a genome-scale metabolic model of Pseudomonas fluorescens F113: 20 reactions and 33 genes.
The model file names no subsystems; reactions are grouped by the subsystem or pathway that their identifiers have in BiGG, VMH, KEGG or MetaCyc, so a group may be only a fragment of its pathway.

1. 3-deoxy-D-arabino-heptulosonate 7-phosphate synthetase, EC 2.5.1.54
   D-Erythrose 4-phosphate + H2O + Phosphoenolpyruvate → 2-Dehydro-3-deoxy-D-arabino-heptonate 7-phosphate + Phosphate  (cytosol)
   Genes: HU749_RS09640 [WP_003183777_1] or WP_003199400.1 or WP_014338703.1

2. 3-dehydroquinate synthase, EC 4.2.3.4
   2-Dehydro-3-deoxy-D-arabino-heptonate 7-phosphate → 3-Dehydroquinate + Phosphate  (cytosol)
   Genes: WP_014336168.1 or WP_014338499.1

3. 3-dehydroquinate dehydratase, irreversible, EC 4.2.1.10
   3-Dehydroquinate → 3-Dehydroshikimate + H2O  (cytosol)
   Genes: aroQ [WP_014336388_1] or WP_014340320.1

4. Shikimate dehydrogenase, EC 1.1.1.282
   3-Dehydroshikimate + H+ + Nicotinamide adenine dinucleotide phosphate - reduced ⇌ Nicotinamide adenine dinucleotide phosphate + Shikimate  (cytosol)
   Genes: WP_014335846.1 or WP_014339317.1 or WP_014340321.1

5. Shikimate kinase, EC 2.7.1.71
   ATP + Shikimate → ADP + H+ + Shikimate 5-phosphate  (cytosol)
   Genes: aroK [WP_003196983_1]

6. 3-phosphoshikimate 1-carboxyvinyltransferase, EC 2.5.1.19
   Phosphoenolpyruvate + Shikimate 5-phosphate ⇌ 5-O-(1-Carboxyvinyl)-3-phosphoshikimate + Phosphate  (cytosol)
   Genes: WP_080569961.1

7. Chorismate synthase, EC 4.2.3.5
   5-O-(1-Carboxyvinyl)-3-phosphoshikimate → Chorismate + Phosphate  (cytosol)
   Genes: WP_014339615.1

8. Anthranilate synthase, EC 4.1.3.27
   Chorismate + L-Glutamine → Anthranilate + L-Glutamate + H+ + Pyruvate  (cytosol)
   Genes: HU749_RS13100 [WP_003200640_1] or WP_014339007.1 or (HU749_RS13100 [WP_003200640_1] and WP_014339007.1) or (HU749_RS27105 [WP_014340494_1] and WP_014340496.1)

9. Anthranilate phosphoribosyltransferase, EC 2.4.2.18
   Anthranilate + 5-Phospho-alpha-D-ribose 1-diphosphate → Diphosphate + N-(5-Phospho-D-ribosyl)anthranilate  (cytosol)
   Genes: HU749_RS13100 [WP_003200640_1] or WP_014337698.1 or WP_014340493.1

10. Phosphoribosylanthranilate isomerase (irreversible), EC 5.3.1.24
   N-(5-Phospho-D-ribosyl)anthranilate → 1-(2-Carboxyphenylamino)-1-deoxy-D-ribulose 5-phosphate  (cytosol)
   Genes: WP_014337458.1

11. Indole-3-glycerol-phosphate synthase, EC 4.1.1.48
   1-(2-Carboxyphenylamino)-1-deoxy-D-ribulose 5-phosphate + H+ → C'-(3-Indolyl)-glycerol 3-phosphate + CO2 + H2O  (cytosol)
   Genes: WP_014340492.1

12. Tryptophan synthase (indoleglycerol phosphate), EC 4.2.1.20
   C'-(3-Indolyl)-glycerol 3-phosphate + L-Serine → Glyceraldehyde 3-phosphate + H2O + L-Tryptophan  (cytosol)
   Genes: trpB [WP_014335911_1] and WP_014335912.1

13. Tryptophan synthase (indoleglycerol phosphate), EC 4.2.1.20
   C'-(3-Indolyl)-glycerol 3-phosphate → Glyceraldehyde 3-phosphate + Indole  (cytosol)
   Genes: WP_014335912.1

14. Tryptophan synthase (indole), EC 4.2.1.20
   Indole + L-Serine → H2O + L-Tryptophan  (cytosol)
   Genes: trpB [WP_014335911_1]

15. Phenylalanine transaminase, EC 2.6.1.9
   2-Oxoglutarate + L-Phenylalanine ⇌ L-Glutamate + Phenylpyruvate  (cytosol)
   Genes: WP_014336701.1 or WP_014337127.1 or WP_014337225.1 or HU749_RS20325 [WP_014337444_1] or WP_014339138.1 or WP_014340852.1 or WP_014340921.1

16. Tyrosine transaminase, EC 2.6.1.1, 2.6.1.5, 2.6.1.57
   2-Oxoglutarate + L-Tyrosine ⇌ 3-(4-Hydroxyphenyl)pyruvate + L-Glutamate  (cytosol)
   Genes: WP_014336701.1 or WP_014337127.1 or WP_014337225.1 or HU749_RS20325 [WP_014337444_1] or WP_014339138.1 or WP_014340852.1 or WP_014340921.1

17. Chorismate mutase, EC 5.4.99.5
   Chorismate → Prephenate  (cytosol)
   Genes: WP_014336113.1 or pheA [WP_014337224_1] or WP_041476193.1

18. Prephenate dehydrogenase, EC 1.3.1.12
   Nicotinamide adenine dinucleotide + Prephenate → 3-(4-Hydroxyphenyl)pyruvate + CO2 + Nicotinamide adenine dinucleotide - reduced  (cytosol)
   Genes: WP_041476193.1 or WP_080569961.1

19. Prephenate dehydratase, EC 4.2.1.91
   H+ + Prephenate → CO2 + H2O + Phenylpyruvate  (cytosol)
   Genes: pheA [WP_014337224_1]

20. Quinate dehydrogenase, EC 1.1.1.282
   Nicotinamide adenine dinucleotide + Quinate ⇌ 3-Dehydroquinate + 2 H+ + Nicotinamide adenine dinucleotide - reduced  (cytosol)
   Genes: WP_014340321.1

Subsystem: Tyrosine, Tryptophan, and Phenylalanine Metabolism